One subsystem of AGORA2 Helicobacter pylori B8, a genome-scale metabolic model of Helicobacter pylori B8, version 2.01: 3 reactions and 7 genes.
Reactions are grouped by the subsystem they have in other AGORA2 strains.

reaction | equation | compartment | EC | gene rule | PMID
Superoxide Dismutase | 2 H+ + 2 superoxide => Hydrogen peroxide + O2 | cytoplasm | 1.15.1.1 | HPB8_RS02080 | -
hydrogen peroxide reductase (thioredoxin) | Hydrogen peroxide + Reduced thioredoxin => 2 H2O + Oxidized thioredoxin | cytoplasm | 1.11.1.7 | HPB8_RS00375 or HPB8_RS04900 | -
Hydrogen-Peroxide:Hydrogen-Peroxide Oxidoreductase Ec:1.11.1.6 | 2 Hydrogen peroxide => 2 H2O + O2 | cytoplasm | 1.11.1.6 | HPB8_RS05145 or WP_000719529.1 or WP_000247355.1 or HPB8_RS05185 or HPB8_RS05185 or WP_000719529.1 or WP_000247355.1 or HPB8_RS05145 | -

Genes: HPB8_RS02080, HPB8_RS00375, HPB8_RS04900, HPB8_RS05145, WP_000719529.1, WP_000247355.1, HPB8_RS05185

Subsystem: ROS detoxification